One subsystem of 2702.456 (emmamglass/bacterialvaginosis_interactions), a genome-scale metabolic model of Gardnerella vaginalis: 4 reactions and 6 genes.
The model file names no subsystems; reactions are grouped by the subsystem or pathway that their identifiers have in BiGG, VMH, KEGG or MetaCyc, so a group may be only a fragment of its pathway.
Identifiers like ehl:EHLA_0222 are KEGG genes, often of other species, which seem to stand in for this genome's matching genes.

- Phosphatidylglycerol + Diglucosyl-diacylglycerol <-> Glycerophosphoglycoglycerolipid + 1,2-Diacyl-sn-glycerol in the cytosol. Phosphatidylglycerol:Membrane-Derived-Oligosaccharide-D-Glucose Glycerophosphotransferase (EC 2.7.8.20), encoded by ehl:EHLA_0222.
- ATP + 1,2-Diacyl-sn-glycerol <-> 1,2-diacyl-sn-glycerol 3-phosphate + ADP + H+ in the cytosol. ATP:1,2-diacylglycerol 3-phosphotransferase (EC 2.7.1.107), encoded by bado:BBMN23_0398 or apr:Apre_0330.
- UDP-glucose + 1,2-Diacyl-sn-glycerol <-> Glcbeta1->3acyl2Gro + UDP in the cytosol. UDPglucose:1,2-diacylglycerol 3-D-glucosyltransferase (EC 2.4.1.157, 2.4.1.336), encoded by gvg:HMPREF0421_20434.
- Glycerol-3-phosphate + H2O -> Glycerol + Phosphate in the cytosol. Sn-Glycerol-3-Phosphate Phosphohydrolase (EC 3.1.3.21), encoded by gva:HMPREF0424_0678 or gom:D7316_01316.

Subsystem: Glycerolipid metabolism